# AGE-RAGE signaling pathway in diabetic complications - Pteropus vampyrus (Indian flying fox)
KEGG pathway pgig04933
Organism: Pteropus vampyrus (Indian flying fox) (Eukaryotes > Animals > Mammals > Chiroptera)
Projected from a reference pathway through KEGG orthologs, so not all of it need apply to this organism.
Class: Human Diseases > Endocrine and metabolic disease

Advanced glycation end products (AGEs) are a complex group of compounds produced through the non-enzymatic glycation and oxidation of proteins, lipids and nucleic acids, primarily due to aging and under certain pathologic condition such as huperglycemia. Some of the best chemically characterized AGEs include N-epsilon-carboxy-methyl-lysine (CML), N-epsilon-carboxy-ethyl-lysine (CEL), and Imidazolone. The major receptor for AGEs, known as receptor for advanced glycation end products (RAGE or AGER), belongs to the immunoglobulin superfamily and has been described as a pattern recognition receptor. AGE/RAGE signaling elicits activation of multiple intracellular signal pathways involving NADPH oxidase, protein kinase C, and MAPKs, then resulting in NF-kappaB activity. NF-kappa B promotes the expression of pro-inflammatory cytokines such as IL-1, IL-6 and TNF-alpha and a variety of atherosclerosis-related genes, including VCAM-1, tissue factor, VEGF, and RAGE. In addition, JAK-STAT-mediated and PI3K-Akt-dependent pathways are induced via RAGE, which in turn participate in cell proliferation and apoptosis respectively. Hypoxia-mediated induction of Egr-1 was also shown to require the AGE-RAGE interaction. The results of these signal transductions have been reported to be the possible mechanism that initates diabetic complications.

Interactions and regulation (reference wiring, genes placed by orthology)
- Key: -> activation, -| inhibition, => induced expression, =| repressed expression, --- binding, -+- dissociation, ..> indirect effect, -/- lost interaction, ... state change.
- AGT -> AGTR1
- AGTR1 -> TGFB2/TGFB3; TGFB1 (indirect effect)
- TGFB1 -> TGFBR2
- TGFB2/TGFB3 -> TGFBR2
- TGFBR1 phosphorylates SMAD2/SMAD3
- SMAD2/SMAD3 -> SMAD4
- Calcium cation -> PRKCA group (PRKCA, PRKCB, PRKCD, PRKCE, PRKCZ)
- PRKCA group -> MAPK1/MAPK3; MAPK13 group (MAPK13, MAPK14, MAPK12, MAPK11); MAPK10/MAPK8/MAPK9 (phosphorylation, indirect effect)
- PRKCA group -> NOX1/NOX4/120622444 [CYBB] (indirect effect)
- MAPK13 group -> JUN; RELA/NFKB1 (indirect effect)
- MAPK13 group -> SMAD2/SMAD3 (phosphorylation, indirect effect)
- JUN => TGFB1; AGER; VEGFA group (VEGFA, VEGFB, VEGFD, VEGFC); 120620906 [CCL2]/120620907 [CCL2]; SERPINE1; SELE; VCAM1; ICAM1; MMP2; IL1A/IL1B/120593734 [IL1A]; IL6; CXCL8; TNF; F3; EDN1; THBD
- RELA/NFKB1 => AGER; VEGFA group; 120620906 [CCL2]/120620907 [CCL2]; SERPINE1; SELE; VCAM1; ICAM1; MMP2; IL1A/IL1B/120593734 [IL1A]; IL6; CXCL8; TNF; F3; EDN1; THBD
- MAPK1/MAPK3 -> JUN; RELA/NFKB1 (indirect effect)
- MAPK1/MAPK3 -> SMAD2/SMAD3 (phosphorylation, indirect effect)
- MAPK10/MAPK8/MAPK9 -> JUN; RELA/NFKB1 (indirect effect)
- [Protein]-N(epsilon)-(carboxymethyl)lysine/[Protein]-N(epsilon)-(carboxyethyl)lysine/[Protein]-pyrraline -> AGER
- AGER -> NOX1/NOX4/120622444 [CYBB]; DIAPH1
- AGER -> PLCD1 group (PLCD1, PLCD4, PLCD3, PLCB2, PLCB3, PLCB4, PLCB1, PLCG1, PLCG2, PLCE1); PIK3CB group (PIK3CB, PIK3CD, PIK3CA, PIK3R2, PIK3R1, 120620206 [PIK3R1_2_3]) (indirect effect)
- AGER -> JAK2 (phosphorylation)
- PLCD1 group -> Diacylglycerol; D-myo-Inositol 1,4,5-trisphosphate
- Diacylglycerol -> PRKCA group
- DIAPH1 -> RAC1/CDC42 (indirect effect)
- RAC1/CDC42 -> MAPK10/MAPK8/MAPK9; MAPK13 group (indirect effect)
- PIK3CB group -> AKT2/AKT1/AKT3; CASP3 (indirect effect)
- AKT2/AKT1/AKT3 -> RELA/NFKB1 (indirect effect)
- JAK2 -> STAT3; STAT1/STAT3; 120611099 [STAT5A]/120611100 [STAT5B] (phosphorylation)
- STAT3 => PIM1; NFATC1
- PIM1 -> NFATC1 (indirect effect)
- 120611099 [STAT5A]/120611100 [STAT5B] => CCND1
- STAT1/STAT3 => COL1A1/COL1A2
- HRAS/KRAS/NRAS -> MAPK1/MAPK3; MAPK13 group (indirect effect)
- N-Acylsphingosine -> MAPK10/MAPK8/MAPK9; MAPK13 group (indirect effect)
- MAPK13 group -> FOXO1; BAX (indirect effect)
- MAPK13 group -| BCL2 (indirect effect)
- BAX -> CASP3 (indirect effect)
- BCL2 -> CASP3 (indirect effect)
- MAPK10/MAPK8/MAPK9 -> FOXO1; BAX (indirect effect)
- MAPK10/MAPK8/MAPK9 -| BCL2 (indirect effect)
- NOS3 -> MAPK13 group; MAPK10/MAPK8/MAPK9 (indirect effect)
- AGER -> PRKCB (indirect effect)
- PRKCB -> MAPK10/MAPK8/MAPK9 (indirect effect)
- MAPK10/MAPK8/MAPK9 -> EGR1 (indirect effect)

Genes
- PIK3CB (120582132): phosphatidylinositol 4,5-bisphosphate 3-kinase catalytic subunit beta isoform isoform X1 [K00922; EC 2.7.1.153]
- PIK3CD (120585845): LOW QUALITY PROTEIN: phosphatidylinositol 4,5-bisphosphate 3-kinase catalytic subunit delta isoform [K00922; EC 2.7.1.153]
- PIK3CA (120596984): LOW QUALITY PROTEIN: phosphatidylinositol 4,5-bisphosphate 3-kinase catalytic subunit alpha isoform [K00922; EC 2.7.1.153]
- PLCG1 (120603668): 1-phosphatidylinositol 4,5-bisphosphate phosphodiesterase gamma-1 isoform X1 [K01116; EC 3.1.4.11]
- MMP2 (120617290): matrix metalloproteinase-2 (gelatinase A) [K01398; EC 3.4.24.24]
- CDK4 (120604974): cyclin-dependent kinase 4 isoform X1 [K02089; EC 2.7.11.22]
- BAX (120606950): apoptosis regulator BAX isoform X1 [K02159]
- BCL2 (120584396): apoptosis regulator Bcl-2 [K02161]
- CASP3 (120618435): caspase-3 isoform X1 [K02187; EC 3.4.22.56]
- NFKB1 (120591230): nuclear factor NF-kappa-B p105 subunit isoform X1 [K02580]
- PIK3R2 (120606549): phosphatidylinositol 3-kinase regulatory subunit beta [K02649]
- PIK3R1 (120608247): phosphatidylinositol 3-kinase regulatory subunit alpha isoform X1 [K02649]
- 120620206: phosphoinositide-3-kinase regulatory subunit alpha/beta/delta [K02649]
- PRKCA (120600384): protein kinase C alpha type [K02677; EC 2.7.11.13]
- HRAS (120584662): GTPase HRas isoform X1 [K02833]
- TNF (120618944): tumor necrosis factor [K03156]
- F3 (120612362): tissue factor [K03901]
- THBD (120611835): LOW QUALITY PROTEIN: thrombomodulin [K03907]
- SERPINE1 (120591668): plasminogen activator inhibitor 1 [K03982]
- AGTR1 (120593730): type-1 angiotensin II receptor [K04166]
- MAPK1 (120606851): mitogen-activated protein kinase 1 isoform X1 [K04371; EC 2.7.11.24]
- MAPK3 (120620121): LOW QUALITY PROTEIN: mitogen-activated protein kinase 3 [K04371; EC 2.7.11.24]
- 120593734: interleukin-1 alpha-like [K04383]
- IL1A (120610305): interleukin-1 alpha [K04383]
- TGFBR2 (120586804): TGF-beta receptor type-2 [K04388; EC 2.7.11.30]
- RAC1 (120616613): ras-related C3 botulinum toxin substrate 1 isoform X1 [K04392]
- CDC42 (120596202): cell division control protein 42 homolog isoform X1 [K04393]
- MAPK10 (120588349): mitogen-activated protein kinase 10 isoform X1 [K04440; EC 2.7.11.24]
- MAPK8 (120609636): mitogen-activated protein kinase 8 isoform X1 [K04440; EC 2.7.11.24]
- MAPK9 (120616614): mitogen-activated protein kinase 9 isoform X1 [K04440; EC 2.7.11.24]
- MAPK13 (120597571): mitogen-activated protein kinase 13 [K04441; EC 2.7.11.24]
- MAPK14 (120597692): mitogen-activated protein kinase 14 isoform X1 [K04441; EC 2.7.11.24]
- MAPK12 (120602825): mitogen-activated protein kinase 12 isoform X1 [K04441; EC 2.7.11.24]
- MAPK11 (120602826): mitogen-activated protein kinase 11 isoform X1 [K04441; EC 2.7.11.24]
- NFATC1 (120583821): nuclear factor of activated T-cells, cytoplasmic 1 isoform X1 [K04446]
- JAK2 (120619063): tyrosine-protein kinase JAK2 [K04447; EC 2.7.10.2]
- JUN (120621837): transcription factor AP-1 [K04448]
- AKT2 (120595669): RAC-beta serine/threonine-protein kinase isoform X1 [K04456; EC 2.7.11.1]
- AKT1 (120613959): RAC-alpha serine/threonine-protein kinase isoform X1 [K04456; EC 2.7.11.1]
- AKT3 (120619079): RAC-gamma serine/threonine-protein kinase isoform X1 [K04456; EC 2.7.11.1]
- SMAD2 (120585764): mothers against decapentaplegic homolog 2 isoform X1 [K04500]
- SMAD4 (120585140): mothers against decapentaplegic homolog 4 [K04501]
- CCND1 (120584714): G1/S-specific cyclin-D1 [K04503]
- IL1B (120593744): interleukin-1 beta [K04519]
- TGFBR1 (120597204): TGF-beta receptor type-1 isoform X1 [K04674; EC 2.7.11.30]
- STAT3 (120611101): signal transducer and activator of transcription 3 isoform X1 [K04692]
- PIM1 (120597543): serine/threonine-protein kinase pim-1 [K04702; EC 2.7.11.1]
- RELA (120584840): transcription factor p65 [K04735]
- IL6 (120602335): interleukin-6 isoform X1 [K05405]
- VEGFA (120596132): vascular endothelial growth factor A isoform X1 [K05448]
- VEGFD (120611103): vascular endothelial growth factor D isoform X1 [K05449]
- VEGFC (120618403): vascular endothelial growth factor C [K05449]
- FN1 (120587617): LOW QUALITY PROTEIN: fibronectin [K05717]
- DIAPH1 (120581448): LOW QUALITY PROTEIN: protein diaphanous homolog 1 [K05740]
- PLCD1 (120586748): phosphatidylinositol phospholipase C, delta [K05857; EC 3.1.4.11]
- PLCD4 (120587659): phosphatidylinositol phospholipase C, delta [K05857; EC 3.1.4.11]
- PLCD3 (120589243): phosphatidylinositol phospholipase C, delta [K05857; EC 3.1.4.11]
- PLCB2 (120587190): 1-phosphatidylinositol 4,5-bisphosphate phosphodiesterase beta-2 [K05858; EC 3.1.4.11]
- PLCB3 (120600630): 1-phosphatidylinositol 4,5-bisphosphate phosphodiesterase beta-3 [K05858; EC 3.1.4.11]
- PLCB4 (120611916): 1-phosphatidylinositol 4,5-bisphosphate phosphodiesterase beta-4 [K05858; EC 3.1.4.11]
- PLCB1 (120611973): LOW QUALITY PROTEIN: 1-phosphatidylinositol 4,5-bisphosphate phosphodiesterase beta-1 [K05858; EC 3.1.4.11]
- PLCG2 (120622970): 1-phosphatidylinositol 4,5-bisphosphate phosphodiesterase gamma-2 [K05859; EC 3.1.4.11]
- PLCE1 (120609283): 1-phosphatidylinositol 4,5-bisphosphate phosphodiesterase epsilon-1 isoform X1 [K05860; EC 3.1.4.11]
- PRKCD (120606307): protein kinase C delta type isoform X1 [K06068; EC 2.7.11.13]
- COL1A1 (120588945): collagen alpha-1(I) chain isoform X1 [K06236]
- COL1A2 (120615011): collagen alpha-2(I) chain [K06236]
- COL4A4 (120597091): collagen alpha-4(IV) chain [K06237]
- COL4A3 (120597092): collagen alpha-3(IV) chain isoform X1 [K06237]
- COL4A2 (120605335): collagen alpha-2(IV) chain [K06237]
- COL4A1 (120605336): collagen alpha-1(IV) chain isoform X1 [K06237]
- COL4A5 (120616365): collagen alpha-5(IV) chain isoform X1 [K06237]
- COL4A6 (120616381): collagen alpha-6(IV) chain [K06237]
- ICAM1 (120610878): intercellular adhesion molecule 1 [K06490]
- SELE (120617755): E-selectin [K06494]
- VCAM1 (120607843): vascular cell adhesion protein 1 isoform X1 [K06527]
- CDKN1B (120613734): cyclin-dependent kinase inhibitor 1B [K06624]
- FOXO1 (120583890): forkhead box protein O1 [K07201]
- KRAS (120618351): GTPase KRas isoform X1 [K07827]
- NRAS (120585069): GTPase NRas isoform X1 [K07828]
- NOX1 (120611567): NADPH oxidase 1 isoform X1 [K08008]
- EGR1 (120581359): early growth response protein 1 [K09203]
- AGT (120592637): angiotensinogen [K09821]
- CXCL8 (120588198): interleukin-8 isoform X1 [K10030]
- STAT1 (120587473): signal transducer and activator of transcription 1-alpha/beta [K11220]
- 120611099: signal transducer and activator of transcription 5A [K11223]
- 120611100: signal transducer and activator of transcription 5B [K11224]
- NOS3 (120601518): LOW QUALITY PROTEIN: nitric oxide synthase, endothelial [K13242; EC 1.14.13.39]
- TGFB1 (120586591): transforming growth factor beta-1 proprotein [K13375]
- TGFB2 (120619172): transforming growth factor beta-2 proprotein isoform X1 [K13376]
- TGFB3 (120619522): transforming growth factor beta-3 proprotein [K13377]
- 120620906: LOW QUALITY PROTEIN: eotaxin-like [K14624]
- 120620907: C-C motif chemokine 2-like [K14624]
- EDN1 (120598569): endothelin-1 [K16366]
- VEGFB (120600634): vascular endothelial growth factor B isoform X1 [K16858]
- PRKCE (120621691): protein kinase C epsilon type [K18050; EC 2.7.11.13]
- PRKCZ (120614115): protein kinase C zeta type isoform X1 [K18952; EC 2.7.11.13]
- PRKCB (120584534): protein kinase C beta type isoform X1 [K19662; EC 2.7.11.13]
- COL3A1 (120587451): collagen type III alpha [K19720]
- AGER (120618880): advanced glycosylation end product-specific receptor isoform X1 [K19722]
- 120622444: NADPH oxidase 2 [K21421; EC 1.-.-.-]
- NOX4 (120590536): NADPH oxidase 4 isoform X1 [K21423; EC 1.6.3.-]
- SMAD3 (120604483): mothers against decapentaplegic homolog 3 [K23605]
